1262691.0 (lanl/friendlyNets): Arginine and proline metabolism
Organism: Akkermansia sp. CAG:344
22 reactions and 23 genes.
The model file names no subsystems; reactions are grouped by the subsystem or pathway that their identifiers have in BiGG, VMH, KEGG or MetaCyc, so a group may be only a fragment of its pathway.

1. N2-Acetyl-L-ornithine:2-oxoglutarate aminotransferase, EC 2.6.1.11
   2-Oxoglutarate + N-Acetylornithine <=> 2-Acetamido-5-oxopentanoate + L-Glutamate  (cytosol)
   Genes: CDD97386.1

2. ATP:L-glutamate 5-phosphotransferase, EC 2.7.2.11
   L-Glutamate + ATP => L-Glutamyl 5-phosphate + ADP  (cytosol)
   Genes: CDD94068.1

3. L-glutamate-5-semialdehyde:NADP+ 5-oxidoreductase (phosphorylating), EC 1.2.1.41
   NADPH + H+ + L-Glutamyl 5-phosphate => L-Glutamate5-semialdehyde + NADP + Phosphate  (cytosol)
   Genes: CDD94065.1

4. L-Glutamate 5-semialdehyde:NAD+ oxidoreductase, EC 1.2.1.88, 1.5.1.12
   H2O + NAD + L-Glutamate5-semialdehyde => NADH + L-Glutamate + 2 H+  (cytosol)
   Genes: CDD92926.1

5. Acetyl-CoA:L-glutamate N-acetyltransferase, EC 2.3.1.1
   Acetyl-CoA + L-Glutamate => N-Acetyl-L-glutamate + CoA + H+  (cytosol)
   Genes: CDD96162.1 or CDD98081.1 or CDD95075.1 or CDD96577.1 or CDD93537.1 or CDD96727.1 or CDD95601.1 or CDD96857.1

6. N2-Acetyl-L-ornithine:L-glutamate N-acetyltransferase, EC 2.3.1.35
   N-Acetylornithine + L-Glutamate <=> Ornithine + N-Acetyl-L-glutamate  (cytosol)
   Genes: CDD96162.1

7. L-ornithine ammonia-lyase (cyclizing; L-proline-forming), EC 4.3.1.12
   Ornithine => NH3 + L-Proline  (cytosol)
   Genes: CDD95229.1

8. Proline dehydrogenase, EC 1.5.99.8
   FAD + L-Proline <=> FADH2 + 1-Pyrroline-5-carboxylate  (cytosol)
   Genes: CDD92926.1

9. L-Proline:NADP+ 5-oxidoreductase, EC 1.5.1.2
   NADP + L-Proline <=> NADPH + 2 H+ + 1-Pyrroline-5-carboxylate  (cytosol)
   Genes: CDD95908.1

10. L-Proline:NAD+ 5-oxidoreductase, EC 1.5.1.2
   NAD + L-Proline <=> NADH + 2 H+ + 1-Pyrroline-5-carboxylate  (cytosol)
   Genes: CDD95908.1

11. N2-Acetyl-L-ornithine amidohydrolase, EC 3.5.1.14, 3.5.1.16
   H2O + N-Acetylornithine <=> Acetate + Ornithine  (cytosol)
   Genes: CDD95216.1

12. N-acetyl-L-citrulline amidohydrolase, EC 3.5.1.16
   N-Acetyl-L-citrulline + H2O <=> Acetate + Citrulline  (cytosol)
   Genes: CDD95216.1

13. Carbamoyl-phosphate:L-ornithine carbamoyltransferase, EC 2.1.3.3
   Ornithine + Carbamoylphosphate => Phosphate + H+ + Citrulline  (cytosol)
   Genes: CDD95221.1

14. ATP:N-acetyl-L-glutamate 5-phosphotransferase, EC 2.7.2.8
   ATP + N-Acetyl-L-glutamate <=> n-acetylglutamyl-phosphate + ADP  (cytosol)
   Genes: CDD95301.1

15. N-acetyl-L-glutamate-5-semialdehyde:NADP+ 5-oxidoreductase (phosphrylating), EC 1.2.1.38
   NADPH + H+ + n-acetylglutamyl-phosphate => NADP + Phosphate + 2-Acetamido-5-oxopentanoate  (cytosol)
   Genes: CDD96163.1

16. L-glutamate 5-semialdehyde dehydratase (spontaneous)
   L-Glutamate5-semialdehyde => H2O + H+ + 1-Pyrroline-5-carboxylate  (cytosol)

17. 4-Guanidinobutanamide amidohydrolase, EC 3.5.1.4
   4-Guanidinobutanamide + H2O => 4-Guanidinobutanoate + NH3  (cytosol)
   Genes: CDD93383.1

18. L-arginine carboxy-lyase (agmatine-forming), EC 4.1.1.19
   L-Arginine + H+ => Agmatine + CO2  (cytosol)
   Genes: CDD97145.1

19. Agmatine iminohydrolase, EC 3.5.3.12
   H2O + Agmatine => NH3 + N-Carbamoylputrescine  (cytosol)
   Genes: CDD93749.1

20. N-Carbamoylputrescine amidohydrolase, EC 3.5.1.53
   N-Carbamoylputrescine + H2O + 2 H+ => Putrescine + CO2 + NH3  (cytosol)
   Genes: CDD93383.1

21. carboxyspermidine:NADP+ oxidoreductase, EC 1.5.1.-, 1.5.1.43
   NADPH + H+ + Putrescine + L-Aspartate4-semialdehyde <=> H2O + NADP + (2S)-2-amino-5-[(3-aminopropyl)amino]pentanoate  (cytosol)
   Genes: CDD93849.1

22. carboxyspermidine carboxy-lyase (spermidine-forming), EC 4.1.1.-, 4.1.1.96
   (2S)-2-amino-5-[(3-aminopropyl)amino]pentanoate + H+ => Spermidine + CO2  (cytosol)
   Genes: CDD97143.1

Genes: CDD94068.1, CDD96162.1, CDD98081.1, CDD95075.1, CDD96577.1, CDD93537.1, CDD96727.1, CDD95601.1, CDD96857.1, CDD95229.1, CDD92926.1, CDD97386.1, CDD93383.1, CDD97145.1, CDD95301.1, CDD95908.1, CDD95216.1, CDD94065.1, CDD96163.1, CDD93749.1, CDD95221.1, CDD97143.1, CDD93849.1